Fatty acid biosynthesis in Ligilactobacillus salivarius
Subsystem of Lactobacillus salivarius strain L28 (Tjmoutinho/Lactobacillus), a genome-scale metabolic model of Ligilactobacillus salivarius. It holds 18 reactions and 5 genes.
The model file names no subsystems; reactions are grouped by the subsystem or pathway that their identifiers have in BiGG, VMH, KEGG or MetaCyc, so a group may be only a fragment of its pathway.

1. Dodecanoyl-[acyl-carrier protein]:malonyl-CoA C-acyltransferase(decarboxylating, oxoacyl- and enoyl-reducing), EC 1.3.1.9, 2.3.1.86
   NADH + 2 H+ + (2E)-Dodecenoyl-[acp] → NAD + Dodecanoyl-ACP  (cytosol)
   Genes: 1624__SBML_DOTRSBML_DOT__peg_._1682

2. dodecanoyl-[acyl-carrier-protein]:malonyl-[acyl-carrier-protein] C-acyltransferase (decarboxylating), EC 2.3.1.179, 2.3.1.180, 2.3.1.41
   Dodecanoyl-ACP + Malonyl-acyl-carrierprotein- → CO2 + 3-oxotetradecanoyl-acp + ACP  (cytosol)
   Genes: (1624__SBML_DOTRSBML_DOT__peg_._1672 or 1624__SBML_DOTRSBML_DOT__peg_._761) and 1624__SBML_DOTRSBML_DOT__peg_._1676

3. [Acyl-carrier-protein] acetyltransferase
   CoA + H+ + hexadecanoyl-acp ⇌ Palmitoyl-CoA + ACP  (cytosol)
   Genes: 1624__SBML_DOTRSBML_DOT__peg_._1674

4. Malonyl-CoA:[acyl-carrier-protein] S-malonyltransferase, EC 2.3.1.39, 2.3.1.85, 2.3.1.86
   H+ + Malonyl-CoA + ACP ⇌ CoA + Malonyl-acyl-carrierprotein-  (cytosol)
   Genes: 1624__SBML_DOTRSBML_DOT__peg_._1674

5. butyryl-[acyl-carrier protein]:malonyl-[acyl-carrier-protein] C-acyltransferase (decarboxylating), EC 2.3.1.179, 2.3.1.180, 2.3.1.41
   Butyryl-ACP + Malonyl-acyl-carrierprotein- → CO2 + 3-Oxohexanoyl-[acp] + ACP  (cytosol)
   Genes: (1624__SBML_DOTRSBML_DOT__peg_._1672 or 1624__SBML_DOTRSBML_DOT__peg_._761) and 1624__SBML_DOTRSBML_DOT__peg_._1676

6. acetyl-CoA:[acyl-carrier-protein] S-acetyltransferase, EC 2.3.1.179, 2.3.1.180, 2.3.1.38
   Acetyl-CoA + ACP ⇌ CoA + Acetyl-ACP  (cytosol)
   Genes: (1624__SBML_DOTRSBML_DOT__peg_._1672 or 1624__SBML_DOTRSBML_DOT__peg_._761) and 1624__SBML_DOTRSBML_DOT__peg_._1676

7. Acyl-[acyl-carrier-protein]:malonyl-[acyl-carrier-protein] C-acyltransferase (decarboxylating), EC 2.3.1.179, 2.3.1.180, 2.3.1.41
   Malonyl-acyl-carrierprotein- + Acetyl-ACP → CO2 + Acetoacetyl-ACP + ACP  (cytosol)
   Genes: (1624__SBML_DOTRSBML_DOT__peg_._1672 or 1624__SBML_DOTRSBML_DOT__peg_._761) and 1624__SBML_DOTRSBML_DOT__peg_._1676

8. hexanoyl-[acyl-carrier protein]:malonyl-[acyl-carrier-protein] C-acyltransferase (decarboxylating), EC 2.3.1.179, 2.3.1.180, 2.3.1.41
   H+ + Hexanoyl-ACP + Malonyl-acyl-carrierprotein- → CO2 + 3-oxooctanoyl-acp + ACP  (cytosol)
   Genes: (1624__SBML_DOTRSBML_DOT__peg_._1672 or 1624__SBML_DOTRSBML_DOT__peg_._761) and 1624__SBML_DOTRSBML_DOT__peg_._1676

9. Decanoyl-[acyl-carrier protein]:malonyl-[acyl-carrier-protein] C-acyltransferase (decarboxylating), EC 2.3.1.179, 2.3.1.180, 2.3.1.41
   Decanoyl-ACP + Malonyl-acyl-carrierprotein- → CO2 + 3-oxododecanoyl-acp + ACP  (cytosol)
   Genes: (1624__SBML_DOTRSBML_DOT__peg_._1672 or 1624__SBML_DOTRSBML_DOT__peg_._761) and 1624__SBML_DOTRSBML_DOT__peg_._1676

10. Tetradecanoyl-[acyl-carrier protein]:malonyl-[acyl-carrier-protein] C-acyltransferase (decarboxylating), EC 2.3.1.179, 2.3.1.180, 2.3.1.41
   Myristoyl-ACP + Malonyl-acyl-carrierprotein- → CO2 + 3-oxohexadecanoyl-acp + ACP  (cytosol)
   Genes: (1624__SBML_DOTRSBML_DOT__peg_._1672 or 1624__SBML_DOTRSBML_DOT__peg_._761) and 1624__SBML_DOTRSBML_DOT__peg_._1676

11. Octanoyl-[acyl-carrier protein]:malonyl-[acyl-carrier-protein] C-acyltransferase (decarboxylating), EC 2.3.1.179, 2.3.1.180, 2.3.1.41
   Octanoyl-ACP + Malonyl-acyl-carrierprotein- → CO2 + 3-oxodecanoyl-acp + ACP  (cytosol)
   Genes: (1624__SBML_DOTRSBML_DOT__peg_._1672 or 1624__SBML_DOTRSBML_DOT__peg_._761) and 1624__SBML_DOTRSBML_DOT__peg_._1676

12. Decanoyl-[acyl-carrier protein]:malonyl-CoA C-acyltransferase(decarboxylating, oxoacyl- and enoyl-reducing), EC 1.3.1.9, 2.3.1.86
   NADH + 2 H+ + (2E)-Decenoyl-[acp] → NAD + Decanoyl-ACP  (cytosol)
   Genes: 1624__SBML_DOTRSBML_DOT__peg_._1682

13. Butyryl-[acyl-carrier protein]:malonyl-CoA C-acyltransferase(decarboxylating, oxoacyl- and enoyl-reducing), EC 1.3.1.9, 2.3.1.86
   NADH + 2 H+ + But-2-enoyl-[acyl-carrier protein] → NAD + Butyryl-ACP  (cytosol)
   Genes: 1624__SBML_DOTRSBML_DOT__peg_._1682

14. rxn07579, EC 1.3.1.-, 1.3.1.9
   NADH + H+ + (2E)-Octadecenoyl-[acp] ⇌ NAD + Stearoyl-[acyl-carrier protein]  (cytosol)
   Genes: 1624__SBML_DOTRSBML_DOT__peg_._1682

15. Octanoyl-[acyl-carrier protein]:malonyl-CoA C-acyltransferase(decarboxylating, oxoacyl- and enoyl-reducing), EC 1.3.1.9, 2.3.1.86
   NADH + H+ + (2E)-Octenoyl-[acp] → NAD + Octanoyl-ACP  (cytosol)
   Genes: 1624__SBML_DOTRSBML_DOT__peg_._1682

16. Hexadecanoyl-[acyl-carrier protein]:malonyl-CoA C-acyltransferase(decarboxylating, oxoacyl- and enoyl-reducing), EC 1.3.1.9, 2.3.1.86
   NADH + H+ + (2E)-Hexadecenoyl-[acp] → NAD + hexadecanoyl-acp  (cytosol)
   Genes: 1624__SBML_DOTRSBML_DOT__peg_._1682

17. Tetradecanoyl-[acyl-carrier protein]:malonyl-CoA C-acyltransferase(decarboxylating, oxoacyl- and enoyl-reducing), EC 1.3.1.9, 2.3.1.86
   NADH + 2 H+ + (2E)-Tetradecenoyl-[acp] → NAD + Myristoyl-ACP  (cytosol)
   Genes: 1624__SBML_DOTRSBML_DOT__peg_._1682

18. Hexanoyl-[acyl-carrier protein]:malonyl-CoA C-acyltransferase(decarboxylating, oxoacyl- and enoyl-reducing), EC 1.3.1.9, 2.3.1.86
   NADH + H+ + (2E)-Hexenoyl-[acp] → NAD + Hexanoyl-ACP  (cytosol)
   Genes: 1624__SBML_DOTRSBML_DOT__peg_._1682

Genes: 1624__SBML_DOTRSBML_DOT__peg_._1672, 1624__SBML_DOTRSBML_DOT__peg_._761, 1624__SBML_DOTRSBML_DOT__peg_._1676, 1624__SBML_DOTRSBML_DOT__peg_._1682, 1624__SBML_DOTRSBML_DOT__peg_._1674